Cardiolipin Biosynthesis CL(i-13:0/a-13:0/i-20:0/i-24:0)[rac] (SMP0357752)

Organism: Homo sapiens
Category: Metabolite Pathway / Metabolic

Description:
Cardiolipin (CL) is an important component of the inner mitochondrial membrane where it constitutes about 20% of the total lipid composition. It is essential for the optimal function of numerous enzymes that are involved in mitochondrial energy metabolism (Wikipedia). Cardiolipin biosynthesis occurs mainly in the mitochondria, but there also exists an alternative synthesis route for CDP-diacylglycerol that takes place in the endoplasmic reticulum. This second route may supplement this pathway. All membrane-localized enzymes are coloured dark green in the image. First, dihydroxyacetone phosphate (or glycerone phosphate) from glycolysis is used by the cytosolic enzyme glycerol-3-phosphate dehydrogenase [NAD(+)] to synthesize sn-glycerol 3-phosphate. Second, the mitochondrial outer membrane enzyme glycerol-3-phosphate acyltransferase esterifies an acyl-group to the sn-1 position of sn-glycerol 3-phosphate to form 1-acyl-sn-glycerol 3-phosphate (lysophosphatidic acid or LPA). Third, the enzyme 1-acyl-sn-glycerol-3-phosphate acyltransferase converts LPA into phosphatidic acid (PA or 1,2-diacyl-sn-glycerol 3-phosphate) by esterifying an acyl-group to the sn-2 position of the glycerol backbone. PA is then transferred to the inner mitochondrial membrane to continue cardiolipin synthesis. Fourth, magnesium-dependent phosphatidate cytidylyltransferase catalyzes the conversion of PA into CDP-diacylglycerol. Fifth, CDP-diacylglycerol--glycerol-3-phosphate 3-phosphatidyltransferase synthesizes phosphatidylglycerophosphate (PGP). Sixth, phosphatidylglycerophosphatase and protein-tyrosine phosphatase dephosphorylates PGP to form phosphatidylglycerol (PG). Last, cardiolipin synthase catalyzes the synthesis of cardiolipin by transferring a phosphatidyl group from a second CDP-diacylglycerol to PG. It requires a divalent metal cation cofactor.

Reactions among these elements:
1. Dihydroxyacetone phosphate + NADH => Glycerol 3-phosphate + NAD; catalyst: Glycerol-3-phosphate dehydrogenase [NAD(+)], cytoplasmic (GPD1)
2. Isotridecanoyl-CoA + Glycerol 3-phosphate => Coenzyme A + LysoPA(i-13:0/0:0); catalyst: Glycerol-3-phosphate acyltransferase (GPAM)
3. LysoPA(i-13:0/0:0) + Anteisotridecanoyl-CoA => PA(i-13:0/a-13:0) + Coenzyme A; catalyst: 1-Acyl-sn-glycerol-3-phosphate acyltransferase epsilon (AGPAT5)
4. Cytidine triphosphate + PA(i-13:0/a-13:0) => Pyrophosphate + CDP-DG(i-13:0/a-13:0); catalyst: Phosphatidate cytidylyltransferase 2 (CDS2)
5. CDP-DG(i-13:0/a-13:0) + Glycerol 3-phosphate => PGP(i-13:0/a-13:0) + Cytidine monophosphate; catalyst: CDP-diacylglycerol--glycerol-3-phosphate 3-phosphatidyltransferase, mitochondrial (PGS1)

Proteins:
Glycerol-3-phosphate dehydrogenase [NAD(+)], cytoplasmic (GPD1, P21695); 1-Acyl-sn-glycerol-3-phosphate acyltransferase epsilon (AGPAT5, Q9NUQ2); Phosphatidate cytidylyltransferase 2 (CDS2, O95674); CDP-diacylglycerol--glycerol-3-phosphate 3-phosphatidyltransferase, mitochondrial (PGS1, Q32NB8); Phosphatidylglycerophosphatase and protein-tyrosine phosphatase 1 (PTPMT1, Q8WUK0); Cardiolipin synthase (CRLS1, Q9UJA2); Glycerol-3-phosphate acyltransferase

Genes in the diagram:
GPAM

Metabolites:
Anteisotridecanoyl-CoA; CDP-DG(i-13:0/a-13:0); CDP-DG(i-20:0/i-24:0); Coenzyme A; Cytidine monophosphate; Cytidine triphosphate; Dihydroxyacetone phosphate; Glycerol 3-phosphate; Hydrogen Ion; Isotridecanoyl-CoA; LysoPA(i-13:0/0:0); NAD; NADH; PA(i-13:0/a-13:0); PG(16:0/16:0); PGP(i-13:0/a-13:0); Phosphate; Pyrophosphate; Water

References:
PMID 16678169, PMID 21173190, PMID 22409430, PMID 16460752, PMID 24549054, PMID 7772607, PMID 14702039, PMID 17974005